AGORA2 Staphylococcus epidermidis NIH05001: ROS detoxification
Organism: Staphylococcus epidermidis NIH05001
3 reactions and 7 genes.

1. Superoxide Dismutase, EC 1.15.1.1
   2 H+ + 2 superoxide → Hydrogen peroxide + O2  (cytosol)
   Genes: HMPREF9973_RS09640 or HMPREF9973_RS09640

2. hydrogen peroxide reductase (thioredoxin), EC 1.11.1.7
   Hydrogen peroxide + Reduced thioredoxin → 2 H2O + Oxidized thioredoxin  (cytosol)
   Genes: HMPREF9973_RS03195 or HMPREF9973_RS06350 or HMPREF9973_RS04990 or HMPREF9973_RS03175

3. Hydrogen-Peroxide:Hydrogen-Peroxide Oxidoreductase Ec:1.11.1.6
   2 Hydrogen peroxide → 2 H2O + O2  (cytosol)
   Genes: (HMPREF9973_RS09110 or WP_002503995.1) or (WP_002503995.1 or HMPREF9973_RS09110)